Pathway: Arginine and proline metabolism - Wolbachia endosymbiont of Drosophila ananassae
KEGG pathway wea00330
Organism: Wolbachia endosymbiont of Drosophila ananassae (Prokaryotes > Bacteria > Alphaproteobacteria > Wolbachia)
Projected from a reference pathway through KEGG orthologs, so not all of it need apply to this organism.
Class: Metabolism > Amino acid metabolism

Proline degradation, proline => glutamate (module M00970, complete in this genome)
1) L-Proline => (S)-1-Pyrroline-5-carboxylate. L-Proline + Quinone <=> (S)-1-Pyrroline-5-carboxylate + Hydroquinone (R01253, EC 1.5.5.2). Catalysed by RHH-type transcriptional regulator, proline utilization regulon repressor / proline dehydrogenase / delta 1-pyrroline-5-carboxylate dehydrogenase: EA652_0140.
2) (S)-1-Pyrroline-5-carboxylate <=> L-Glutamate 5-semialdehyde. L-Glutamate 5-semialdehyde <=> (S)-1-Pyrroline-5-carboxylate + H2O (R03314). Non-enzymatic.
3) L-Glutamate 5-semialdehyde => L-Glutamate. L-Glutamate 5-semialdehyde + NADP+ + H2O <=> L-Glutamate + NADPH + H+ (R13148, EC 1.2.1.88). Catalysed by RHH-type transcriptional regulator, proline utilization regulon repressor / proline dehydrogenase / delta 1-pyrroline-5-carboxylate dehydrogenase: EA652_0140.

Further reactions
- L-Glutamate 5-semialdehyde => L-Glutamate. L-Glutamate 5-semialdehyde + NAD+ + H2O <=> L-Glutamate + NADH + H+ (R00245, EC 1.2.1.88). Catalysed by RHH-type transcriptional regulator, proline utilization regulon repressor / proline dehydrogenase / delta 1-pyrroline-5-carboxylate dehydrogenase: EA652_0140.
- (S)-1-Pyrroline-5-carboxylate => L-Glutamate. (S)-1-Pyrroline-5-carboxylate + NAD+ + 2 H2O <=> L-Glutamate + NADH + H+ (R00707, EC 1.2.1.88). Catalysed by RHH-type transcriptional regulator, proline utilization regulon repressor / proline dehydrogenase / delta 1-pyrroline-5-carboxylate dehydrogenase: EA652_0140.
- L-4-Hydroxyglutamate semialdehyde => L-erythro-4-Hydroxyglutamate. L-erythro-4-Hydroxyglutamate + NADH + H+ <=> L-4-Hydroxyglutamate semialdehyde + NAD+ + H2O (R05051, EC 1.2.1.88). Catalysed by RHH-type transcriptional regulator, proline utilization regulon repressor / proline dehydrogenase / delta 1-pyrroline-5-carboxylate dehydrogenase: EA652_0140.
- L-erythro-4-Hydroxyglutamate => (4R)-4-Hydroxy-2-oxoglutarate. L-erythro-4-Hydroxyglutamate + 2-Oxoglutarate <=> (4R)-4-Hydroxy-2-oxoglutarate + L-Glutamate (R05052, EC 2.6.1.1). Catalysed by aspartate aminotransferase: EA652_0979.
- L-1-Pyrroline-3-hydroxy-5-carboxylate => L-erythro-4-Hydroxyglutamate. L-1-Pyrroline-3-hydroxy-5-carboxylate + NAD+ + 2 H2O <=> L-erythro-4-Hydroxyglutamate + NADH + H+ (R04444, EC 1.2.1.88). Catalysed by RHH-type transcriptional regulator, proline utilization regulon repressor / proline dehydrogenase / delta 1-pyrroline-5-carboxylate dehydrogenase: EA652_0140.
- L-1-Pyrroline-3-hydroxy-5-carboxylate => L-erythro-4-Hydroxyglutamate. L-1-Pyrroline-3-hydroxy-5-carboxylate + NADP+ + 2 H2O <=> L-erythro-4-Hydroxyglutamate + NADPH + H+ (R04445, EC 1.2.1.88). Catalysed by RHH-type transcriptional regulator, proline utilization regulon repressor / proline dehydrogenase / delta 1-pyrroline-5-carboxylate dehydrogenase: EA652_0140.

Modules complete in this genome
- Proline degradation, proline => glutamate (M00970)
